# Biosynthesis of cofactors - Owariibacterium komagatae
KEGG pathway oko01240
Organism: Owariibacterium komagatae (Prokaryotes > Bacteria > Clostridia > Owariibacterium)
Derived from the reference map by orthology, which does not show that the pathway is active here.
Only part of this genome's gene assignments is listed here.
Class: Pathway map

Cobalamin biosynthesis, cobyrinate a,c-diamide => cobalamin (module M00122, complete in this genome)
(1) Cob(II)yrinate a,c diamide => Adenosyl cobyrinate a,c diamide. 2 ATP + 2 Cob(II)yrinate a,c diamide + [Reduced NADPH---hemoprotein reductase] <=> 2 Triphosphate + 2 Adenosyl cobyrinate a,c diamide + [Oxidized NADPH---hemoprotein reductase] (R12184, EC 2.5.1.17). Catalysed by cob(I)alamin adenosyltransferase: cobO (Ruko_13000).
(2) Adenosyl cobyrinate a,c diamide => Adenosyl cobyrinate hexaamide. Reaction R05225.
(3) Adenosyl cobyrinate hexaamide => Adenosyl cobinamide. ATP + Adenosyl cobyrinate hexaamide + (R)-1-Aminopropan-2-ol <=> ADP + Orthophosphate + Adenosyl cobinamide (R07302, EC 6.3.1.10). Catalysed by adenosylcobinamide-phosphate synthase: cbiB (Ruko_30710).
(4) Adenosyl cobinamide => Adenosyl cobinamide phosphate. Adenosyl cobinamide + ATP <=> Adenosyl cobinamide phosphate + ADP (R05221, EC 2.7.1.156). Catalysed by adenosylcobinamide kinase / adenosylcobinamide-phosphate guanylyltransferase: cobU (Ruko_30670). Alternatively: Adenosyl cobinamide + GTP <=> Adenosyl cobinamide phosphate + GDP (R06558, EC 2.7.1.156). Catalysed by adenosylcobinamide kinase / adenosylcobinamide-phosphate guanylyltransferase: cobU.
* Alternative to steps 3-4: Adenosyl cobyrinate hexaamide => Adenosyl cobinamide phosphate. Adenosyl cobyrinate hexaamide + D-1-Aminopropan-2-ol O-phosphate + ATP <=> Adenosyl cobinamide phosphate + ADP + Orthophosphate (R06529, EC 6.3.1.10). Catalysed by adenosylcobinamide-phosphate synthase: cbiB.
(5) Adenosyl cobinamide phosphate => Adenosine-GDP-cobinamide. Adenosyl cobinamide phosphate + GTP <=> Adenosine-GDP-cobinamide + Diphosphate (R05222, EC 2.7.7.62). Catalysed by adenosylcobinamide kinase / adenosylcobinamide-phosphate guanylyltransferase: cobU.
(6) New starting compound: Dimethylbenzimidazole => N1-(5-Phospho-alpha-D-ribosyl)-5,6-dimethylbenzimidazole. Nicotinate D-ribonucleotide + Dimethylbenzimidazole <=> Nicotinate + N1-(5-Phospho-alpha-D-ribosyl)-5,6-dimethylbenzimidazole + H+ (R04148, EC 2.4.2.21). Catalysed by nicotinate-nucleotide--dimethylbenzimidazole phosphoribosyltransferase: cobT (Ruko_30660).
(7) N1-(5-Phospho-alpha-D-ribosyl)-5,6-dimethylbenzimidazole => alpha-Ribazole. Reaction R04594.
(8) Adenosine-GDP-cobinamide + alpha-Ribazole => Cobamide coenzyme. Cobamide coenzyme + GMP <=> Adenosine-GDP-cobinamide + alpha-Ribazole (R05223, EC 2.7.8.26). Catalysed by adenosylcobinamide-GDP ribazoletransferase: cobS (Ruko_30680).

C1-unit interconversion, prokaryotes (module M00140, complete in this genome)
(1) Tetrahydrofolate => 5,10-Methylenetetrahydrofolate. 5,10-Methylenetetrahydrofolate + Glycine + H2O <=> Tetrahydrofolate + L-Serine (R00945, EC 2.1.2.1). Catalysed by glycine hydroxymethyltransferase: glyA (Ruko_10310).
(2) 5,10-Methylenetetrahydrofolate <=> 5,10-Methenyltetrahydrofolate. 5,10-Methylenetetrahydrofolate + NADP+ <=> 5,10-Methenyltetrahydrofolate + NADPH (R01220, EC 1.5.1.5). Catalysed by methylenetetrahydrofolate dehydrogenase (NADP+) / methenyltetrahydrofolate cyclohydrolase: folD (Ruko_07330).
(3) 5,10-Methenyltetrahydrofolate <=> 10-Formyltetrahydrofolate. 5,10-Methenyltetrahydrofolate + H2O <=> 10-Formyltetrahydrofolate + H+ (R01655, EC 3.5.4.9). Catalysed by methylenetetrahydrofolate dehydrogenase (NADP+) / methenyltetrahydrofolate cyclohydrolase: folD.
(4) 10-Formyltetrahydrofolate => Tetrahydrofolate. Tetrahydrofolate + Formate + ATP <=> ADP + Orthophosphate + 10-Formyltetrahydrofolate (R00943, EC 6.3.4.3). Catalysed by formate--tetrahydrofolate ligase: Ruko_15930.

Cobalamin biosynthesis, anaerobic, uroporphyrinogen III => sirohydrochlorin => cobyrinate a,c-diamide (module M00924, partly present)
(1) Uroporphyrinogen III => Precorrin 2. 2 S-Adenosyl-L-methionine + Uroporphyrinogen III <=> 2 S-Adenosyl-L-homocysteine + Precorrin 2 (R03194, EC 2.1.1.107). Catalysed by uroporphyrinogen III methyltransferase / synthase: cobA (Ruko_30780).
(2) Precorrin 2 => Sirohydrochlorin. Reaction R03947.
(3) Sirohydrochlorin => Cobalt-sirohydrochlorin. Reaction R05807.
(4) Cobalt-sirohydrochlorin => Cobalt-factor III. Cobalt-sirohydrochlorin + S-Adenosyl-L-methionine <=> Cobalt-factor III + S-Adenosyl-L-homocysteine (R05808, EC 2.1.1.151). Catalysed by precorrin-2/cobalt-factor-2 C20-methyltransferase: cobI (Ruko_30590).
(5) Cobalt-factor III => Cobalt-precorrin 4. S-Adenosyl-L-methionine + Cobalt-factor III + Reduced acceptor <=> S-Adenosyl-L-homocysteine + Cobalt-precorrin 4 + Acceptor (R11580, EC 2.1.1.272). Catalysed by precorrin-3B C17-methyltransferase / cobalt-factor III methyltransferase: cobJ (Ruko_30620).
(6) Cobalt-precorrin 4 => Cobalt-precorrin 5A. Cobalt-precorrin 4 + S-Adenosyl-L-methionine <=> Cobalt-precorrin 5A + S-Adenosyl-L-homocysteine (R05810, EC 2.1.1.271). Catalysed by precorrin-4/cobalt-precorrin-4 C11-methyltransferase: cobM (Ruko_30600).
(7) Cobalt-precorrin 5A => Cobalt-precorrin 5B. Cobalt-precorrin 5A + H2O <=> Cobalt-precorrin 5B + Acetaldehyde (R07772, EC 3.7.1.12). Catalysed by cobalt-precorrin 5A hydrolase: cbiG (Ruko_30610).
(8) Cobalt-precorrin 5B => Cobalt-precorrin 6. Cobalt-precorrin 5B + S-Adenosyl-L-methionine <=> Cobalt-precorrin 6 + S-Adenosyl-L-homocysteine (R07773, EC 2.1.1.195). Catalysed by cobalt-precorrin-5B (C1)-methyltransferase: cbiD (Ruko_30580).
(9) Cobalt-precorrin 6 => Cobalt-dihydro-precorrin 6. Cobalt-precorrin 6 + NADH + H+ <=> Cobalt-dihydro-precorrin 6 + NAD+ (R05812, EC 1.3.1.106). Catalysed by precorrin-6A/cobalt-precorrin-6A reductase: cobK (Ruko_30630).
(10) Cobalt-dihydro-precorrin 6 => Cobalt-precorrin 7. Reaction R07774.
(11) Cobalt-precorrin 7 => Cobalt-precorrin 8. Reaction R07775.
(12) Cobalt-precorrin 8 => Cobyrinate. Reaction R05814.
(13) Cobyrinate => Cob(II)yrinate a,c diamide. Reaction R05815.

Further reactions
* Precorrin 2 => Precorrin 3A. S-Adenosyl-L-methionine + Precorrin 2 <=> S-Adenosyl-L-homocysteine + Precorrin 3A + H+ (R03948, EC 2.1.1.130). Catalysed by precorrin-2/cobalt-factor-2 C20-methyltransferase: cobI.
* Precorrin 3B => Precorrin 4. S-Adenosyl-L-methionine + Precorrin 3B <=> S-Adenosyl-L-homocysteine + Precorrin 4 (R05180, EC 2.1.1.131). Catalysed by precorrin-3B C17-methyltransferase / cobalt-factor III methyltransferase: cobJ.
* Precorrin 4 => Precorrin 5. S-Adenosyl-L-methionine + Precorrin 4 <=> S-Adenosyl-L-homocysteine + Precorrin 5 (R05181, EC 2.1.1.133). Catalysed by precorrin-4/cobalt-precorrin-4 C11-methyltransferase: cobM.
* Precorrin 6X => Precorrin 6Y. Precorrin 6Y + NADP+ <=> Precorrin 6X + NADPH + H+ (R05150, EC 1.3.1.54). Catalysed by precorrin-6A/cobalt-precorrin-6A reductase: cobK.
* L-Glutamate => L-Glutamyl-tRNA(Glu). tRNA(Glu) + L-Glutamate + ATP <=> L-Glutamyl-tRNA(Glu) + Diphosphate + AMP (R05578, EC 6.1.1.17). Catalysed by glutamyl-tRNA synthetase: gluQRS (Ruko_16470), Ruko_20740.
* Hydroxymethylbilane => Uroporphyrinogen III. Hydroxymethylbilane <=> Uroporphyrinogen III + H2O (R03165, EC 4.2.1.75). Catalysed by uroporphyrinogen III methyltransferase / synthase: cobA.
* Adenylyl-[sulfur-carrier protein] => Thiocarboxy-[sulfur-carrier protein]. [Enzyme]-S-sulfanylcysteine + Adenylyl-[sulfur-carrier protein] + Reduced acceptor <=> AMP + Thiocarboxy-[sulfur-carrier protein] + [Enzyme]-cysteine + Acceptor (R07461, EC 2.8.1.4). Catalysed by tRNA uracil 4-sulfurtransferase: thiI (Ruko_29330).
* 4-Amino-2-methyl-5-(phosphooxymethyl)pyrimidine => 4-Amino-5-hydroxymethyl-2-methylpyrimidine diphosphate. ATP + 4-Amino-2-methyl-5-(phosphooxymethyl)pyrimidine <=> ADP + 4-Amino-5-hydroxymethyl-2-methylpyrimidine diphosphate (R04509, EC 2.7.4.7). Catalysed by hydroxymethylpyrimidine/phosphomethylpyrimidine kinase: thiD (Ruko_24230).
* 4-Amino-5-hydroxymethyl-2-methylpyrimidine diphosphate + 2-(2-Carboxy-4-methylthiazol-5-yl)ethyl phosphate => Thiamin monophosphate. 4-Amino-5-hydroxymethyl-2-methylpyrimidine diphosphate + 2-(2-Carboxy-4-methylthiazol-5-yl)ethyl phosphate <=> Thiamin monophosphate + Diphosphate + CO2 (R10712, EC 2.5.1.3). Catalysed by thiamine-phosphate pyrophosphorylase: thiE (Ruko_24210).
* Nicotinate D-ribonucleotide => Deamino-NAD+. ATP + Nicotinate D-ribonucleotide <=> Diphosphate + Deamino-NAD+ (R03005, EC 2.7.7.18). Catalysed by nicotinate-nucleotide adenylyltransferase: nadD (Ruko_34390).
* Dihydrofolate <=> Tetrahydrofolate. Tetrahydrofolate + NAD+ <=> Dihydrofolate + NADH + H+ (R00936, EC 1.5.1.3). Catalysed by dihydrofolate reductase: folA (Ruko_17510).
* Dihydrofolate <=> Tetrahydrofolate. Tetrahydrofolate + NADP+ <=> Dihydrofolate + NADPH + H+ (R00939, EC 1.5.1.3). Catalysed by dihydrofolate reductase: folA.
* D-Glucose 1-phosphate => UDP-glucose. UTP + D-Glucose 1-phosphate <=> Diphosphate + UDP-glucose (R00289, EC 2.7.7.9). Catalysed by UTP--glucose-1-phosphate uridylyltransferase: galU (Ruko_33250).
* 2-Oxo-3-hydroxy-4-phosphobutanoate <=> O-Phospho-4-hydroxy-L-threonine. O-Phospho-4-hydroxy-L-threonine + 2-Oxoglutarate <=> 2-Oxo-3-hydroxy-4-phosphobutanoate + L-Glutamate (R05085, EC 2.6.1.52). Catalysed by phosphoserine aminotransferase: serC (Ruko_27970).
* Pantetheine 4'-phosphate => Dephospho-CoA. ATP + Pantetheine 4'-phosphate <=> Diphosphate + Dephospho-CoA (R03035, EC 2.7.7.3). Catalysed by pantetheine-phosphate adenylyltransferase: coaD (Ruko_34200).
* L-Glutamine => Carbamoyl phosphate. 2 ATP + L-Glutamine + HCO3- + H2O <=> 2 ADP + Orthophosphate + L-Glutamate + Carbamoyl phosphate (R00575, EC 6.3.5.5). Catalysed by carbamoyl-phosphate synthase large subunit: carB (Ruko_24830); carbamoyl-phosphate synthase small subunit: carA (Ruko_24820).
* Carbamoyl phosphate => N-Carbamoyl-L-aspartate. Carbamoyl phosphate + L-Aspartate <=> Orthophosphate + N-Carbamoyl-L-aspartate (R01397, EC 2.1.3.2). Catalysed by aspartate carbamoyltransferase catalytic subunit: pyrB (Ruko_19800).
* Orotate + 5-Phospho-alpha-D-ribose 1-diphosphate => Orotidine 5'-phosphate. Orotidine 5'-phosphate + Diphosphate <=> Orotate + 5-Phospho-alpha-D-ribose 1-diphosphate (R01870, EC 2.4.2.10). Catalysed by orotate phosphoribosyltransferase: pyrE (Ruko_24810).
* Orotidine 5'-phosphate => UMP. Orotidine 5'-phosphate <=> UMP + CO2 (R00965, EC 4.1.1.23). Catalysed by orotidine-5'-phosphate decarboxylase: pyrF (Ruko_24780).
* Dephospho-CoA => CoA. ATP + Dephospho-CoA <=> ADP + CoA (R00130, EC 2.7.1.24). Catalysed by dephospho-CoA kinase: coaE (Ruko_05820).
* 3-Aminopropanal => beta-Alanine. 3-Aminopropanal + NAD+ + H2O <=> beta-Alanine + NADH + H+ (R00904, EC 1.2.1.3). Catalysed by aldehyde dehydrogenase (NAD+): Ruko_31430.
* N6-(1,2-Dicarboxyethyl)-AMP => AMP. N6-(1,2-Dicarboxyethyl)-AMP <=> Fumarate + AMP (R01083, EC 4.3.2.2). Catalysed by adenylosuccinate lyase: purB (Ruko_24000).
* UMP <=> UDP. ATP + UMP <=> ADP + UDP (R00158, EC 2.7.4.22). Catalysed by uridylate kinase: pyrH (Ruko_00800).
* 4-Methyl-5-(2-phosphooxyethyl)thiazole + 4-Amino-5-hydroxymethyl-2-methylpyrimidine diphosphate => Thiamin monophosphate. 4-Amino-5-hydroxymethyl-2-methylpyrimidine diphosphate + 4-Methyl-5-(2-phosphooxyethyl)thiazole <=> Diphosphate + Thiamin monophosphate (R03223, EC 2.5.1.3). Catalysed by thiamine-phosphate pyrophosphorylase: thiE.
* Dihydrofolate <=> Folate. Dihydrofolate + NAD+ <=> Folate + NADH + H+ (R02235, EC 1.5.1.3). Catalysed by dihydrofolate reductase: folA.
* Folate => Tetrahydrofolate. Tetrahydrofolate + 2 NAD+ <=> Folate + 2 NADH + 2 H+ (R00937, EC 1.5.1.3). Catalysed by dihydrofolate reductase: folA.
* Folate => Tetrahydrofolate. Tetrahydrofolate + 2 NADP+ <=> Folate + 2 NADPH + 2 H+ (R00940, EC 1.5.1.3). Catalysed by dihydrofolate reductase: folA.
* Dihydrofolate <=> Folate. Dihydrofolate + NADP+ <=> Folate + NADPH + H+ (R02236, EC 1.5.1.3). Catalysed by dihydrofolate reductase: folA.
* 4-Amino-5-hydroxymethyl-2-methylpyrimidine => 4-Amino-2-methyl-5-(phosphooxymethyl)pyrimidine. ATP + 4-Amino-5-hydroxymethyl-2-methylpyrimidine <=> ADP + 4-Amino-2-methyl-5-(phosphooxymethyl)pyrimidine (R03471, EC 2.7.1.49). Catalysed by hydroxymethylpyrimidine/phosphomethylpyrimidine kinase: thiD.
* 5-(2-Hydroxyethyl)-4-methylthiazole => 4-Methyl-5-(2-phosphooxyethyl)thiazole. ATP + 5-(2-Hydroxyethyl)-4-methylthiazole <=> ADP + 4-Methyl-5-(2-phosphooxyethyl)thiazole (R04448, EC 2.7.1.50). Catalysed by hydroxyethylthiazole kinase: thiM (Ruko_24200).
* Pyridoxal <=> Pyridoxal phosphate. ATP + Pyridoxal <=> ADP + Pyridoxal phosphate (R00174, EC 2.7.1.35). Catalysed by pyridoxine kinase: Ruko_10500.
* L-Methionine => S-Adenosyl-L-methionine. Orthophosphate + Diphosphate + S-Adenosyl-L-methionine <=> ATP + L-Methionine + H2O (R00177, EC 2.5.1.6). Catalysed by S-adenosylmethionine synthetase: metK_1 (Ruko_21390), metK_2 (Ruko_33470).
* Cob(I)alamin => Cobamide coenzyme. ATP + Cob(I)alamin <=> Triphosphate + Cobamide coenzyme (R01492, EC 2.5.1.17). Catalysed by cob(I)alamin adenosyltransferase: cobO.
* Pyridoxine <=> Pyridoxine phosphate. ATP + Pyridoxine <=> ADP + Pyridoxine phosphate (R01909, EC 2.7.1.35). Catalysed by pyridoxine kinase: Ruko_10500.
* 7,8-Dihydrobiopterin => Tetrahydrobiopterin. Tetrahydrobiopterin + NADP+ <=> 7,8-Dihydrobiopterin + NADPH + H+ (R11765, EC 1.5.1.3). Catalysed by dihydrofolate reductase: folA.

Modules complete in this genome
* C1-unit interconversion, prokaryotes (M00140)
* Cobalamin biosynthesis, cobyrinate a,c-diamide => cobalamin (M00122)
